Chlorocyclohexane and chlorobenzene degradation in Leptospira interrogans serovar Copenhageni
Subsystem of 44275.5 (emmamglass/PATHGENN), a genome-scale metabolic model of Leptospira interrogans serovar Copenhageni. It holds 5 reactions and 5 genes.
The model file names no subsystems; reactions are grouped by the subsystem or pathway that their identifiers have in BiGG, VMH, KEGG or MetaCyc, so a group may be only a fragment of its pathway.
The model names genes by KEGG entries, such as lic:LIC_13027. These are probably homologs, not this organism's own genes.

reaction | equation | compartment | EC | gene rule | PMID
Chloroacetic acid halidohydrolase | Chloroacetic acid + H2O <=> H+ + Cl- + Glycolate | cytosol | 3.8.1.2, 3.8.1.3 | lic:LIC_13027 or lil:LA_0080 or sulz:C1J03_13380 or lil:LA_1476 | -
LINB2-RXN | 2,4,5-Trichloro-2,5-cyclohexadiene-1-ol + H2O <=> 2,5-Dichloro-2,5-cyclohexadiene-1,4-diol + H+ + Cl- | cytosol | 3.8.1.5 | rhoz:GXP67_10580 | -
1,3,4,6-Tetrachloro-1,4-cyclohexadiene chlorohydrolase | 1,3,4,6-Tetrachloro-1,4-cyclohexadiene + H2O <=> H+ + Cl- + 2,4,5-Trichloro-2,5-cyclohexadiene-1-ol | cytosol | 3.8.1.5 | rhoz:GXP67_10580 | -
beta-hexachlorocyclohexane halidohydrolase | beta-BHC + H2O <=> beta-2,3,4,5,6-Pentachlorocyclohexanol + H+ + Cl- | cytosol | 3.8.1.5 | rhoz:GXP67_10580 | -
beta-2,3,4,5,6-Pentachlorocyclohexanol halidohydrolase | H2O + beta-2,3,4,5,6-Pentachlorocyclohexanol <=> beta-2,3,5,6-Tetrachloro-1,4-cyclohexanediol + H+ + Cl- | cytosol | 3.8.1.5 | rhoz:GXP67_10580 | -